Pathway: Carbon metabolism - Subdoligranulum variabile
KEGG pathway svj01200
Organism: Subdoligranulum variabile (Prokaryotes > Bacteria > Clostridia > Subdoligranulum)
The steps and any description are KEGG's general ones. This genome's genes are matched to them by orthology.
Class: Pathway map

Carbon metabolism is the most basic aspect of life. This map presents an overall view of central carbon metabolism, where the number of carbons is shown for each compound denoted by a circle, excluding a cofactor (CoA, CoM, THF, or THMPT) that is replaced by an asterisk. The map contains carbon utilization pathways of glycolysis (map00010), pentose phosphate pathway (map00030), and citrate cycle (map00020), and six known carbon fixation pathways (map00710 and map00720) as well as some pathways of methane metabolism (map00680). The six carbon fixation pathways are: (1) reductive pentose phosphate cycle (Calvin cycle) in plants and cyanobacteria that perform oxygenic photosynthesis, (2) reductive citrate cycle in photosynthetic green sulfur bacteria and some chemolithoautotrophs, (3) 3-hydroxypropionate bi-cycle in photosynthetic green nonsulfur bacteria, two variants of 4-hydroxybutyrate pathways in Crenarchaeota called (4) hydroxypropionate-hydroxybutyrate cycle and (5) dicarboxylate-hydroxybutyrate cycle, and (6) reductive acetyl-CoA pathway in methanogenic bacteria.

## Pentose phosphate pathway, non-oxidative phase, fructose-6P => ribose-5P (module M00007, complete in this genome)
1. D-Fructose 6-phosphate + D-Glyceraldehyde 3-phosphate <=> D-Erythrose 4-phosphate + D-Xylulose 5-phosphate (R01067, EC 2.2.1.1). Catalysed by transketolase: NQ490_05400, NQ490_05405, NQ490_05615, NQ490_05620, NQ490_08335, NQ490_08340, NQ490_09260, NQ490_09265, NQ490_09460, NQ490_09465.
2. D-Erythrose 4-phosphate + D-Fructose 6-phosphate <=> Sedoheptulose 7-phosphate + D-Glyceraldehyde 3-phosphate. Sedoheptulose 7-phosphate + D-Glyceraldehyde 3-phosphate <=> D-Erythrose 4-phosphate + D-Fructose 6-phosphate (R08575, EC 2.2.1.2). Catalysed by transaldolase: fsa (NQ490_05410), fsa (NQ490_05625), fsa (NQ490_09270).
3. Sedoheptulose 7-phosphate + D-Glyceraldehyde 3-phosphate <=> D-Ribose 5-phosphate + D-Xylulose 5-phosphate (R01641, EC 2.2.1.1). Catalysed by transketolase: NQ490_05400, NQ490_05405, NQ490_05615, NQ490_05620, NQ490_08335, NQ490_08340, NQ490_09260, NQ490_09265, NQ490_09460, NQ490_09465.
4. D-Xylulose 5-phosphate <=> D-Ribulose 5-phosphate. D-Ribulose 5-phosphate <=> D-Xylulose 5-phosphate (R01529, EC 5.1.3.1). Catalysed by ribulose-phosphate 3-epimerase: NQ490_05605, NQ490_09255, rpe (NQ490_11950).
5. D-Ribulose 5-phosphate <=> D-Ribose 5-phosphate. D-Ribose 5-phosphate <=> D-Ribulose 5-phosphate (R01056, EC 5.3.1.6). Catalysed by ribose 5-phosphate isomerase B: rpiB (NQ490_05610), rpiB (NQ490_11605).

## Cysteine biosynthesis, serine => cysteine (module M00021, complete in this genome)
1. L-Serine => O-Acetyl-L-serine. L-Serine + Acetyl-CoA <=> O-Acetyl-L-serine + CoA (R00586, EC 2.3.1.30). Catalysed by serine O-acetyltransferase: cysE (NQ490_01745).
2. O-Acetyl-L-serine + Hydrogen sulfide => L-Cysteine. O-Acetyl-L-serine + Hydrogen sulfide <=> L-Cysteine + Acetate (R00897, EC 2.5.1.47). Catalysed by cysteine synthase: cysK (NQ490_05195).

## Phosphate acetyltransferase-acetate kinase pathway, acetyl-CoA => acetate (module M00579, complete in this genome)
1. Acetyl-CoA <=> Acetyl phosphate. Acetyl-CoA + Orthophosphate <=> CoA + Acetyl phosphate (R00230, EC 2.3.1.8). Catalysed by phosphate acetyltransferase: pta (NQ490_00590).
2. Acetyl phosphate <=> Acetate. ATP + Acetate <=> ADP + Acetyl phosphate (R00315, EC 2.7.2.1). Catalysed by acetate kinase: NQ490_13465.

## Reductive pentose phosphate cycle (Calvin cycle) (module M00165, partly present)
1. CO2 + D-Ribulose 1,5-bisphosphate => 3-Phospho-D-glycerate. Reaction R00024. No gene is listed for this step.
2. 3-Phospho-D-glycerate <=> 3-Phospho-D-glyceroyl phosphate. ATP + 3-Phospho-D-glycerate <=> ADP + 3-Phospho-D-glyceroyl phosphate (R01512, EC 2.7.2.3). Catalysed by phosphoglycerate kinase: NQ490_03555.
3. 3-Phospho-D-glyceroyl phosphate <=> D-Glyceraldehyde 3-phosphate. D-Glyceraldehyde 3-phosphate + Orthophosphate + NAD+ <=> 3-Phospho-D-glyceroyl phosphate + NADH + H+ (R01061, EC 1.2.1.12). Catalysed by glyceraldehyde 3-phosphate dehydrogenase (phosphorylating): gap (NQ490_04040).
4. D-Glyceraldehyde 3-phosphate <=> Glycerone phosphate (R01015, EC 5.3.1.1). Catalysed by triosephosphate isomerase (TIM): tpiA (NQ490_03550).
5. D-Glyceraldehyde 3-phosphate + Glycerone phosphate <=> D-Fructose 1,6-bisphosphate. D-Fructose 1,6-bisphosphate <=> Glycerone phosphate + D-Glyceraldehyde 3-phosphate (R01068, EC 4.1.2.13). Catalysed by fructose-bisphosphate aldolase, class II: NQ490_05465, fba (NQ490_12040).
6. D-Fructose 1,6-bisphosphate => D-Fructose 6-phosphate. Reaction R00762. No gene is listed for this step.
7. D-Fructose 6-phosphate + D-Glyceraldehyde 3-phosphate <=> D-Erythrose 4-phosphate + D-Xylulose 5-phosphate. Reaction R01067 (NQ490_05400, NQ490_05405, NQ490_05615, NQ490_05620, NQ490_08335, NQ490_08340, NQ490_09260, NQ490_09265, NQ490_09460, NQ490_09465), as in step 1 of module M00007.
8. D-Erythrose 4-phosphate + Glycerone phosphate => Sedoheptulose 1,7-bisphosphate. Sedoheptulose 1,7-bisphosphate <=> Glycerone phosphate + D-Erythrose 4-phosphate (R01829, EC 4.1.2.13). Catalysed by fructose-bisphosphate aldolase, class II: NQ490_05465, fba.
9. From the product of step 7: D-Erythrose 4-phosphate + D-Fructose 6-phosphate <=> Sedoheptulose 7-phosphate + D-Glyceraldehyde 3-phosphate. Reaction R08575 (fsa), as in step 2 of module M00007.
10. From the product of step 8: Sedoheptulose 1,7-bisphosphate => Sedoheptulose 7-phosphate. Reaction R01845. No gene is listed for this step.
11. Sedoheptulose 7-phosphate + D-Glyceraldehyde 3-phosphate <=> D-Ribose 5-phosphate + D-Xylulose 5-phosphate. Reaction R01641 (NQ490_05400, NQ490_05405, NQ490_05615, NQ490_05620, NQ490_08335, NQ490_08340, NQ490_09260, NQ490_09265, NQ490_09460, NQ490_09465), as in step 3 of module M00007.
12. D-Ribose 5-phosphate <=> D-Ribulose 5-phosphate. Reaction R01056 (rpiB), as in step 5 of module M00007.
13. From the product of step 11: D-Xylulose 5-phosphate <=> D-Ribulose 5-phosphate. Reaction R01529 (NQ490_05605, NQ490_09255, rpe), as in step 4 of module M00007.
14. D-Ribulose 5-phosphate => D-Ribulose 1,5-bisphosphate. Reaction R01523. No gene is listed for this step.

## Glycolysis (Embden-Meyerhof pathway), glucose => pyruvate (module M00001, partly present)
1. alpha-D-Glucose => alpha-D-Glucose 6-phosphate. Reaction R01786 or R02189 or R09085. No gene is listed for this step.
2. alpha-D-Glucose 6-phosphate <=> D-Fructose 6-phosphate (R13199, EC 5.3.1.9). Catalysed by glucose-6-phosphate isomerase: NQ490_00360.
3. D-Fructose 6-phosphate => D-Fructose 1,6-bisphosphate. ATP + D-Fructose 6-phosphate <=> ADP + D-Fructose 1,6-bisphosphate (R00756, EC 2.7.1.11). Catalysed by 6-phosphofructokinase 1: pfkA (NQ490_14470); ATP-dependent phosphofructokinase / diphosphate-dependent phosphofructokinase: NQ490_03860, NQ490_03865, NQ490_04745, NQ490_13490.
4. D-Fructose 1,6-bisphosphate <=> Glycerone phosphate + D-Glyceraldehyde 3-phosphate. Reaction R01068 (NQ490_05465, fba), as in step 5 of module M00165.
5. Glycerone phosphate <=> D-Glyceraldehyde 3-phosphate. Reaction R01015 (tpiA), as in step 4 of module M00165.
6. D-Glyceraldehyde 3-phosphate <=> 3-Phospho-D-glyceroyl phosphate. Reaction R01061 (gap), as in step 3 of module M00165.
7. 3-Phospho-D-glyceroyl phosphate <=> 3-Phospho-D-glycerate. Reaction R01512 (NQ490_03555), as in step 2 of module M00165.
8. 3-Phospho-D-glycerate <=> 2-Phospho-D-glycerate. 2-Phospho-D-glycerate <=> 3-Phospho-D-glycerate (R01518, EC 5.4.2.12). Catalysed by 2,3-bisphosphoglycerate-independent phosphoglycerate mutase: gpmI (NQ490_03545).
9. 2-Phospho-D-glycerate <=> Phosphoenolpyruvate. Reaction R00658. No gene is listed for this step.
10. Phosphoenolpyruvate => Pyruvate. ATP + Pyruvate <=> ADP + Phosphoenolpyruvate (R00200, EC 2.7.1.40). Catalysed by pyruvate kinase: pyk (NQ490_00570).

## Serine biosynthesis, glycerate-3P => serine (module M00020, partly present)
1. 3-Phospho-D-glycerate => 3-Phosphonooxypyruvate. 3-Phospho-D-glycerate + NAD+ <=> 3-Phosphonooxypyruvate + NADH + H+ (R01513, EC 1.1.1.95). Catalysed by D-3-phosphoglycerate dehydrogenase / 2-oxoglutarate reductase: NQ490_11660.
2. 3-Phosphonooxypyruvate => O-Phospho-L-serine. O-Phospho-L-serine + 2-Oxoglutarate <=> 3-Phosphonooxypyruvate + L-Glutamate (R04173, EC 2.6.1.52). Catalysed by phosphoserine aminotransferase: serC (NQ490_11665).
3. O-Phospho-L-serine => L-Serine. Reaction R00582. No gene is listed for this step.

## Citrate cycle, first carbon oxidation, oxaloacetate => 2-oxoglutarate (module M00010, partly present)
1. Oxaloacetate + Acetyl-CoA <=> Citrate. Citrate + CoA <=> Acetyl-CoA + H2O + Oxaloacetate (R00351, EC 2.3.3.5). Catalysed by 2-methylcitrate synthase: NQ490_05205, NQ490_09695.
2. Citrate => Isocitrate. Reaction R01325 then R01900 or R01324. No gene is listed for this step.
3. Isocitrate => 2-Oxoglutarate. Isocitrate + NADP+ <=> Oxalosuccinate + NADPH + H+ (R01899, EC 1.1.1.42). Catalysed by isocitrate dehydrogenase: NQ490_09520. Then: Oxalosuccinate <=> 2-Oxoglutarate + CO2 (R00268, EC 1.1.1.42). Catalysed by isocitrate dehydrogenase: NQ490_09520. Alternatively: Isocitrate + NADP+ <=> 2-Oxoglutarate + CO2 + NADPH + H+ (R00267, EC 1.1.1.42). Catalysed by isocitrate dehydrogenase: NQ490_09520.

## Further reactions
Acetyl-CoA => Malonyl-CoA. ATP + Acetyl-CoA + HCO3- <=> ADP + Orthophosphate + Malonyl-CoA (R00742, EC 6.4.1.2). Catalysed by acetyl-CoA carboxylase carboxyl transferase subunit alpha: NQ490_01325; acetyl-CoA carboxylase carboxyl transferase subunit beta: accD (NQ490_01330).
Fumarate <=> (S)-Malate. (S)-Malate <=> Fumarate + H2O (R01082, EC 4.2.1.2). Catalysed by fumarate hydratase subunit alpha: NQ490_01140; fumarate hydratase subunit beta: NQ490_01130.
Crotonoyl-CoA <=> (S)-3-Hydroxybutanoyl-CoA. (S)-3-Hydroxybutanoyl-CoA <=> Crotonoyl-CoA + H2O (R03026, EC 4.2.1.150). Catalysed by short-chain-enoyl-CoA hydratase: NQ490_10960.
Acetoacetyl-CoA <=> Acetyl-CoA. 2 Acetyl-CoA <=> CoA + Acetoacetyl-CoA (R00238, EC 2.3.1.9). Catalysed by acetyl-CoA C-acetyltransferase: NQ490_10955.
Acetyl-CoA <=> Pyruvate. 2 Reduced ferredoxin + Acetyl-CoA + CO2 + 2 H+ <=> 2 Oxidized ferredoxin + Pyruvate + CoA (R01196, EC 1.2.7.1). Catalysed by pyruvate-ferredoxin/flavodoxin oxidoreductase: nifJ (NQ490_07405).
Acetyl-CoA <=> Pyruvate. Pyruvate + CoA + Oxidized flavodoxin <=> Acetyl-CoA + CO2 + Reduced flavodoxin (R10866, EC 1.2.8.1). Catalysed by pyruvate-ferredoxin/flavodoxin oxidoreductase: nifJ.
Pyruvate => Phosphoenolpyruvate. ATP + Pyruvate + Orthophosphate <=> AMP + Phosphoenolpyruvate + Diphosphate (R00206, EC 2.7.9.1). Catalysed by pyruvate, orthophosphate dikinase: ppdK (NQ490_01970).
Glycine => L-Serine. 5,10-Methylenetetrahydrofolate + Glycine + H2O <=> Tetrahydrofolate + L-Serine (R00945, EC 2.1.2.1). Catalysed by glycine hydroxymethyltransferase: NQ490_09670.
D-Glycerate => 2-Phospho-D-glycerate. D-Glycerate + ATP <=> 2-Phospho-D-glycerate + ADP (R08572, EC 2.7.1.165). Catalysed by glycerate 2-kinase: NQ490_09620, NQ490_10060.
(S)-Malate <=> Pyruvate. (S)-Malate + NAD+ <=> Pyruvate + CO2 + NADH + H+ (R00214, EC 1.1.1.38). Catalysed by malate dehydrogenase (oxaloacetate-decarboxylating): NQ490_01145.
Formate + Tetrahydrofolate => 10-Formyltetrahydrofolate. Tetrahydrofolate + Formate + ATP <=> ADP + Orthophosphate + 10-Formyltetrahydrofolate (R00943, EC 6.3.4.3). Catalysed by formate--tetrahydrofolate ligase: NQ490_01175.
10-Formyltetrahydrofolate => 5,10-Methenyltetrahydrofolate. 5,10-Methenyltetrahydrofolate + H2O <=> 10-Formyltetrahydrofolate + H+ (R01655, EC 3.5.4.9). Catalysed by methylenetetrahydrofolate dehydrogenase (NADP+) / methenyltetrahydrofolate cyclohydrolase: folD (NQ490_01630).
5,10-Methenyltetrahydrofolate => 5,10-Methylenetetrahydrofolate. 5,10-Methylenetetrahydrofolate + NADP+ <=> 5,10-Methenyltetrahydrofolate + NADPH (R01220, EC 1.5.1.5). Catalysed by methylenetetrahydrofolate dehydrogenase (NADP+) / methenyltetrahydrofolate cyclohydrolase: folD.
5,10-Methylenetetrahydrofolate => 5-Methyltetrahydrofolate. 5-Methyltetrahydrofolate + NAD+ <=> 5,10-Methylenetetrahydrofolate + NADH + H+ (R07168, EC 1.5.1.54). Catalysed by methylenetetrahydrofolate reductase (NADH): NQ490_00785.
Propanoyl-CoA => Propenoyl-CoA. Electron-transferring flavoprotein + Propanoyl-CoA <=> Reduced electron-transferring flavoprotein + Propenoyl-CoA (R04432, EC 1.3.8.1). Catalysed by butyryl-CoA dehydrogenase: NQ490_10970.
2-Dehydro-3-deoxy-D-gluconate => 2-Dehydro-3-deoxy-6-phospho-D-gluconate. ATP + 2-Dehydro-3-deoxy-D-gluconate <=> ADP + 2-Dehydro-3-deoxy-6-phospho-D-gluconate (R01541, EC 2.7.1.45). Catalysed by 2-dehydro-3-deoxygluconokinase: NQ490_08750, NQ490_11745.
Oxaloacetate => Phosphoenolpyruvate. ATP + Oxaloacetate <=> ADP + Phosphoenolpyruvate + CO2 (R00341, EC 4.1.1.49). Catalysed by phosphoenolpyruvate carboxykinase (ATP): pckA (NQ490_05825).
D-Ribose 5-phosphate <=> 5-Phospho-alpha-D-ribose 1-diphosphate. ATP + D-Ribose 5-phosphate <=> AMP + 5-Phospho-alpha-D-ribose 1-diphosphate (R01049, EC 2.7.6.1). Catalysed by ribose-phosphate pyrophosphokinase: NQ490_02560.
Butanoyl-CoA => Crotonoyl-CoA. Butanoyl-CoA + FAD <=> FADH2 + Crotonoyl-CoA (R01175, EC 1.3.8.1). Catalysed by butyryl-CoA dehydrogenase: NQ490_10970.
(S)-3-Hydroxybutanoyl-CoA <=> Acetoacetyl-CoA. (S)-3-Hydroxybutanoyl-CoA + NADP+ <=> Acetoacetyl-CoA + NADPH + H+ (R01976, EC 1.1.1.157). Catalysed by 3-hydroxybutyryl-CoA dehydrogenase: NQ490_10965.
alpha-D-Glucose 6-phosphate <=> beta-D-Fructose 6-phosphate (R02740, EC 5.3.1.9). Catalysed by glucose-6-phosphate isomerase: NQ490_00360.
L-Serine => Ammonia + Pyruvate. L-Serine <=> Pyruvate + Ammonia (R00220, EC 4.3.1.17, 4.3.1.19). Catalysed by L-serine dehydratase: sdaAB (NQ490_06485), sdaAA (NQ490_06490); threonine dehydratase: ilvA (NQ490_10375).

## Modules complete in this genome
Cysteine biosynthesis, serine => cysteine (M00021)
PRPP biosynthesis, ribose-5P => PRPP (M00005)
Pentose phosphate pathway, non-oxidative phase, fructose-6P => ribose-5P (M00007)
Phosphate acetyltransferase-acetate kinase pathway, acetyl-CoA => acetate (M00579)
Pyruvate oxidation, pyruvate => acetyl-CoA (M00307)
